Riboflavin metabolism in Shewanella denitrificans OS217
Subsystem of KBase model GCF_000013765.1, a genome-scale metabolic model of Shewanella denitrificans OS217. It holds 9 reactions and 8 genes.
The model file names no subsystems; reactions are grouped by the subsystem or pathway that their identifiers have in BiGG, VMH, KEGG or MetaCyc, so a group may be only a fragment of its pathway.

1. D-ribulose 5-phosphate formate-lyase (L-3,4-dihydroxybutan-2-one 4-phosphate-forming) (rxn05040_c0), EC 4.1.99.12
   D-Ribulose5-phosphate → Formate + H+ + 3-4-dihydroxy-2-butanone4-phosphate  (cytosol)
   Genes: SDEN_RS05955 and SDEN_RS07580

2. 5-amino-6-(D-ribitylamino)uracil butanedionetransferase (rxn03080_c0), EC 2.5.1.78
   4--1-D-Ribitylamino-5-aminouracil + 3-4-dihydroxy-2-butanone4-phosphate ⇌ 2 H2O + Phosphate + H+ + 6-7-Dimethyl-8--1-D-ribityllumazine  (cytosol)
   Genes: SDEN_RS05960

3. 6,7-Dimethyl-8-(1-D-ribityl)lumazine:6,7-dimethyl-8-(1-D-ribityl)lumazine 2,3-butanediyltransferase (rxn00048_c0), EC 2.5.1.9
   H+ + 2 6-7-Dimethyl-8--1-D-ribityllumazine → Riboflavin + 4--1-D-Ribitylamino-5-aminouracil  (cytosol)
   Genes: SDEN_RS08890 and SDEN_RS05950

4. ATP:riboflavin 5'-phosphotransferase (rxn00392_c0), EC 2.7.1.26
   ATP + Riboflavin ⇌ ADP + FMN + H+  (cytosol)
   Genes: SDEN_RS14165

5. ATP:FMN adenylyltransferase (rxn00122_c0), EC 2.7.7.2
   ATP + FMN → PPi + FAD  (cytosol)
   Genes: SDEN_RS14165

6. GTP 7,8-8,9-dihydrolase (diphosphate-forming) (rxn00300_c0), EC 3.5.4.25
   3 H2O + GTP → PPi + Formate + 3 H+ + 2,5-Diamino-6-(5'-phosphoribosylamino)-4-pyrimidineone  (cytosol)
   Genes: SDEN_RS05955 and SDEN_RS07580

7. 2,5-Diamino-6-hydroxy-4-(5-phosphoribosylamino)-pyrimidine 2-aminohydrolase (rxn02475_c0), EC 3.5.4.26
   H2O + H+ + 2,5-Diamino-6-(5'-phosphoribosylamino)-4-pyrimidineone → NH3 + 5-Amino-6--5-phosphoribosylaminouracil  (cytosol)
   Genes: SDEN_RS07690 and SDEN_RS05945

8. 5-amino-6-(5-phosphoribitylamino)uracil:NADP+ 1'-oxidoreductase (rxn02474_c0), EC 1.1.1.193
   NADP + 5-Amino-6--5-phosphoribitylaminouracil ⇌ NADPH + H+ + 5-Amino-6--5-phosphoribosylaminouracil  (cytosol)
   Genes: SDEN_RS05945

9. pyrimidine phosphatase (rxn05039_c0), EC 3.1.3.-, 3.1.3.104
   H2O + 5-Amino-6--5-phosphoribitylaminouracil → Phosphate + 4--1-D-Ribitylamino-5-aminouracil  (cytosol)

Genes: SDEN_RS05955, SDEN_RS07580, SDEN_RS14165, SDEN_RS05960, SDEN_RS08890, SDEN_RS05950, SDEN_RS07690, SDEN_RS05945